Threonine and Lysine Metabolism in Gardnerella vaginalis 409 05
Subsystem of EMBL GEMs Gardnerella vaginalis 409 05, a genome-scale metabolic model of Gardnerella vaginalis 409 05. It holds 5 reactions and 5 genes.
The model file names no subsystems; reactions are grouped by the subsystem or pathway that their identifiers have in BiGG, VMH, KEGG or MetaCyc, so a group may be only a fragment of its pathway.

reaction | equation | compartment | EC | gene rule | PMID
Aspartate kinase | L-Aspartate + ATP ⇌ 4-Phospho-L-aspartate + ADP | cytosol | 2.7.2.4 | WP_004574185.1 | -
Aspartate-semialdehyde dehydrogenase | L-Aspartate 4-semialdehyde + NADP+ + Phosphate ⇌ 4-Phospho-L-aspartate + H+ + NADPH | cytosol | 1.2.1.11 | WP_012913747.1 | -
Homoserine dehydrogenase (NADPH) | L-Homoserine + NADP+ ⇌ L-Aspartate 4-semialdehyde + H+ + NADPH | cytosol | 1.1.1.3 | WP_012914487.1 | -
Homoserine kinase | ATP + L-Homoserine → ADP + H+ + O-Phospho-L-homoserine | cytosol | 2.7.1.39 | WP_012914486.1 | -
Threonine synthase | H2O + O-Phospho-L-homoserine → Phosphate + L-Threonine | cytosol | 4.2.3.1 | WP_004108328.1 | -